Riboflavin metabolism in an organism or community that the file does not name
Subsystem of GCF_916862475 (apachecolab/GEM-Generation-Pipeline), a genome-scale metabolic model of an organism or community that the file does not name. It holds 3 reactions and 4 genes.
The model file names no subsystems; reactions are grouped by the subsystem or pathway that their identifiers have in BiGG, VMH, KEGG or MetaCyc, so a group may be only a fragment of its pathway.

reaction | equation | compartment | EC | gene rule | PMID
ACP1_FMN: Acid phosphatase (FMN) | FMN C17H19N4O9P + H2O -> Phosphate + Riboflavin C17H20N4O6 | cytosol | 3.1.3.102, 3.1.3.2 | WP_228941681.1 or WP_228942644.1 | -
GTPCII: GTP cyclohydrolase II | GTP + 3 H2O -> 2 5 Diamino 6 hydroxy 4 5 phosphoribosylamino pyrimidine + Formate + 2 H+ + Diphosphate | cytosol | - | WP_228943066.1 | -
DHPPDA: Diaminohydroxyphosphoribosylaminopyrimidine deaminase | 2 5 Diamino 6 hydroxy 4 5 phosphoribosylamino pyrimidine + H2O + H+ -> 5-Amino-6-(5'-phosphoribosylamino)uracil + Ammonium | cytosol | - | WP_228943069.1 | -

Genes: WP_228941681.1, WP_228942644.1, WP_228943069.1, WP_228943066.1